Starch and sucrose metabolism in an organism or community that the file does not name
Subsystem of ZS_bin_24_pep (JianfengLiu1/Biohydrogen_GEMs_iMeta), a genome-scale metabolic model of an organism or community that the file does not name. It holds 4 reactions and 3 genes.
The model file names no subsystems; reactions are grouped by the subsystem or pathway that their identifiers have in BiGG, VMH, KEGG or MetaCyc, so a group may be only a fragment of its pathway.

1. Alpha glucosidase (MALT), EC 3.2.1.20
   H2O + Maltose -> 2 D-Glucose  (cytosol)
   Genes: ZS_bin_24_GM000745

2. PGMT_2
   Beta D Glucose 1 phosphate -> D-Glucose 6-phosphate  (cytosol)
   Genes: ZS_bin_24_GM000459

3. 1 4 alpha glucan branching enzyme  glyg4n   bglyg4n (GLBRAN3)
   Glycogen 4 units linear glucan -> Branching glycogen 4 units  (cytosol)
   Genes: ZS_bin_24_GM000338

4. Glycogen debranching enzyme  bglyg4n   glyg4n (GLDBRAN3)
   Branching glycogen 4 units -> Glycogen 4 units linear glucan  (cytosol)